SRR9205694.asm1 (Gibbons-Lab/2021_microbiome_course_data): Transport, Outer Membrane Porin
Organism: an organism or community that the file does not name
70 reactions and 2 genes.
The model file names no subsystems; reactions are grouped by the subsystem or pathway that their identifiers have in BiGG, VMH, KEGG or MetaCyc, so a group may be only a fragment of its pathway.

reaction | equation | compartment | EC | gene rule | PMID
2PGtex: D Glycerate 2 phosphate transport via diffusion extracellular to periplasm | D-Glycerate 2-phosphate [extracellular space] <-> D-Glycerate 2-phosphate [periplasm] | several | - | - | -
3AMPtex: 3AMP transport via diffusion (extracellular to periplasm) | 3 AMP [extracellular space] <-> 3 AMP [periplasm] | several | - | - | -
3CMPtex: 3CMP transport via diffusion (extracellular to periplasm) | 3 CMP [extracellular space] <-> 3 CMP [periplasm] | several | - | - | -
3GMPtex: 3GMP transport via diffusion (extracellular to periplasm) | Guanosine 3 phosphate [extracellular space] <-> Guanosine 3 phosphate [periplasm] | several | - | - | -
3PEPTtex: LalaDgluMdap (tripeptide) transport via diffusion (extracellular to periplasm) | L-alanine-D-glutamate-meso-2,6-diaminoheptanedioate [extracellular space] <-> L-alanine-D-glutamate-meso-2,6-diaminoheptanedioate [periplasm] | several | - | - | -
3PGtex: 3 Phospho D glycerate transport via diffusion extracellular to periplasm | 3-Phospho-D-glycerate [extracellular space] <-> 3-Phospho-D-glycerate [periplasm] | several | - | - | -
3UMPtex: 3UMP transport via diffusion (extracellular to periplasm) | 3 UMP [extracellular space] <-> 3 UMP [periplasm] | several | - | - | -
ACGAtex: N-Acetyl-D-glucosamine transport via diffusion (extracellular to periplasm) | N-Acetyl-D-glucosamine [extracellular space] <-> N-Acetyl-D-glucosamine [periplasm] | several | - | - | -
ACMUMtex: N-acetylmuramate transport via diffusion (extracellular to periplasm) | N-Acetylmuramate [extracellular space] -> N-Acetylmuramate [periplasm] | several | - | - | -
ALAtex: L-alanine transport via diffusion (extracellular to periplasm) | L-Alanine [extracellular space] <-> L-Alanine [periplasm] | several | - | - | -
ANHGMtex: GlcNAc-anhMurNAc transport via diffusion (extracellular to periplasm) | N-Acetyl-D-glucosamine(anhydrous)N-Acetylmuramic acid [extracellular space] <-> N-Acetyl-D-glucosamine(anhydrous)N-Acetylmuramic acid [periplasm] | several | - | - | -
ASNtex: L-asparagine transport via diffusion (extracellular to periplasm) | L-Asparagine [extracellular space] <-> L-Asparagine [periplasm] | several | - | - | -
CD2tex: Cadmium (Cd+2) transport via diffusion (extracellular to periplasm) | Cadmium [extracellular space] <-> Cadmium [periplasm] | several | - | - | -
CHLtex: Choline transport via diffusion (extracellular to periplasm) | Choline [extracellular space] <-> Choline [periplasm] | several | - | - | -
CLBtex: Cellobiose transport transport via diffusion extracellular to periplasm | Cellobiose [extracellular space] <-> Cellobiose [periplasm] | several | - | - | -
CMtex: Chloramphenicol transport via diffusion (extracellular to periplasm) | Chloramphenicol [extracellular space] <-> Chloramphenicol [periplasm] | several | - | - | -
CO2tex: CO2 transport via diffusion (extracellular to periplasm) | CO2 [extracellular space] <-> CO2 [periplasm] | several | - | none (spontaneous) | -
DCAtex: Decanoate transport via diffusion (extracellular to periplasm) | Decanoate (n-C10:0) [extracellular space] <-> Decanoate (n-C10:0) [periplasm] | several | - | - | -
DGSNtex: Deoxyguanosine transport via diffusion (extracellular to periplasm) | Deoxyguanosine [extracellular space] <-> Deoxyguanosine [periplasm] | several | - | - | -
DINStex: Deoxyinosine transport via diffusion (extracellular to periplasm) | Deoxyinosine [extracellular space] <-> Deoxyinosine [periplasm] | several | - | - | -
DOXRBCNtex: Doxorubicin transport via diffusion (extracellular to periplasm) | Doxorubicin [extracellular space] <-> Doxorubicin [periplasm] | several | - | - | -
F6Ptex: Fructose 6-phosphate transport via diffusion (extracellular to periplasm) | D-Fructose 6-phosphate [extracellular space] <-> D-Fructose 6-phosphate [periplasm] | several | - | - | -
FE2tex: Iron (II) transport via diffusion (extracellular to periplasm) | Fe2+ [extracellular space] <-> Fe2+ [periplasm] | several | - | k141_39_44 | -
FRUtex: D-fructose transport via diffusion (extracellular to periplasm) | D-Fructose [extracellular space] <-> D-Fructose [periplasm] | several | - | - | -
FUSAtex: Fusidic acid transport via diffusion (extracellular to periplasm) | Fusidic acid [extracellular space] <-> Fusidic acid [periplasm] | several | - | - | -
G6Ptex: Glucose 6-phosphate transport via diffusion (extracellular to periplasm) | D-Glucose 6-phosphate [extracellular space] <-> D-Glucose 6-phosphate [periplasm] | several | - | - | -
GALBDtex: Beta D-galactose transport via diffusion (extracellular to periplasm) | Beta D-Galactose [extracellular space] <-> Beta D-Galactose [periplasm] | several | - | - | -
GALtex: D-galactose transport via diffusion (extracellular to periplasm) | D-Galactose [extracellular space] <-> D-Galactose [periplasm] | several | - | - | -
GAMAN6Ptex: D-glucosamine 6-phosphate transport via diffusion (extracellular to periplasm) | D-Glucosamine 6-phosphate [extracellular space] <-> D-Glucosamine 6-phosphate [periplasm] | several | - | - | -
GLCURtex: D-glucuronat transport via diffusion (extracellular to periplasm) | D-Glucuronate [extracellular space] <-> D-Glucuronate [periplasm] | several | - | - | -
GLNtex: L-glutamine transport via diffusion (extracellular to periplasm) | L-Glutamine [extracellular space] <-> L-Glutamine [periplasm] | several | - | - | -
GLYBtex: Glycine betaine transport via diffusion (extracellular to periplasm) | Glycine betaine [extracellular space] <-> Glycine betaine [periplasm] | several | - | - | -
H2O2tex: Hydrogen peroxide transport via diffusion (external) | Hydrogen peroxide [extracellular space] <-> Hydrogen peroxide [periplasm] | several | - | none (spontaneous) | -
H2Otex: H2O transport via diffusion (extracellular to periplasm) | H2O [extracellular space] <-> H2O [periplasm] | several | - | none (spontaneous) | -
HXAtex: Hexanoate transport via diffusion (extracellular to periplasm) | Hexanoate (n-C6:0) [extracellular space] <-> Hexanoate (n-C6:0) [periplasm] | several | - | - | -
ILEtex: L-isoleucine transport via diffusion (extracellular to periplasm) | L-Isoleucine [extracellular space] <-> L-Isoleucine [periplasm] | several | - | - | -
INDOLEtex: Indole transport via diffusion (extracellular to periplasm) | Indole [extracellular space] <-> Indole [periplasm] | several | - | - | -
LALALGLUtex: L-alanyl-L-glutamate transport via diffusion (extracellular to periplasm) | L-alanine-L-glutamate [extracellular space] <-> L-alanine-L-glutamate [periplasm] | several | - | - | -
LYStex: L-lysine transport via diffusion (extracellular to periplasm) | L-Lysine [extracellular space] <-> L-Lysine [periplasm] | several | - | - | -
LYXtex: L-Lyxose transport via diffusion (extracellular to periplasm) | L-Lyxose [extracellular space] <-> L-Lyxose [periplasm] | several | - | - | -
MAN6Ptex: Mannose 6-phosphate transport via diffusion (extracellular to periplasm) | D-Mannose 6-phosphate [extracellular space] <-> D-Mannose 6-phosphate [periplasm] | several | - | - | -
MEOHtex: Methanol transport via diffusion (extracellular to periplasm) | Methanol [extracellular space] <-> Methanol [periplasm] | several | - | none (spontaneous) | -
METtex: L-methionine transport via diffusion (extracellular to periplasm) | L-Methionine [extracellular space] <-> L-Methionine [periplasm] | several | - | - | -
MG2tex: Magnesium (Mg+2) transport via diffusion (extracellular to periplasm) | Magnesium [extracellular space] <-> Magnesium [periplasm] | several | - | - | -
MNLtex: Mannitol transport via diffusion (extracellular to periplasm) | D-Mannitol [extracellular space] <-> D-Mannitol [periplasm] | several | - | - | -
N2Otex: Nitrious oxide transport via diffusion (extracellular to periplasm) | Nitrous oxide [extracellular space] <-> Nitrous oxide [periplasm] | several | - | - | -
NH4tex: Ammonia transport via diffusion (extracellular to periplasm) | Ammonium [extracellular space] <-> Ammonium [periplasm] | several | - | none (spontaneous) | -
NOtex: Nitric oxide transport via diffusion (extracellular to periplasm) | Nitric oxide [extracellular space] <-> Nitric oxide [periplasm] | several | - | - | -
O2tex: Oxygen transport via diffusion (extracellular to periplasm) | O2 [extracellular space] <-> O2 [periplasm] | several | - | none (spontaneous) | -
OCTAtex: Octanoate transport via diffusion (extracellular to periplasm) | Octanoate (n-C8:0) [extracellular space] <-> Octanoate (n-C8:0) [periplasm] | several | - | - | -
PACALDtex: Phenethylacetaldehyde transport via diffusion (extracellular to periplasm) | Phenylacetaldehyde [extracellular space] <-> Phenylacetaldehyde [periplasm] | several | - | - | -
PEAMNtex: Phenethylamine transport via diffusion (extracellular to periplasm) | Phenethylamine [extracellular space] <-> Phenethylamine [periplasm] | several | - | - | -
PEPtex: Phosphoenolpyruvate transport via diffusion extracellular to periplasm | Phosphoenolpyruvate [extracellular space] <-> Phosphoenolpyruvate [periplasm] | several | - | - | -
PItex: Phosphate transport via diffusion (extracellular to periplasm) | Phosphate [extracellular space] <-> Phosphate [periplasm] | several | - | - | -
PPTtex: Phosphonate transport via diffusion (extracellular to periplasm) | Phosphonate [extracellular space] <-> Phosphonate [periplasm] | several | - | - | -
PROGLYtex: L-Prolinylglycine transport via diffusion (extracellular to periplasm) | L-Prolinylglycine [extracellular space] <-> L-Prolinylglycine [periplasm] | several | - | - | -
PSERtex: Phospho-L-serine transport via diffusion (extracellular to periplasm) | O-Phospho-L-serine [extracellular space] <-> O-Phospho-L-serine [periplasm] | several | - | - | -
PTRCtex: Putrescine transport via diffusion (extracellular to periplasm) | Putrescine [extracellular space] <-> Putrescine [periplasm] | several | - | - | -
RMNtex: L-rhamnose transport via diffusion (extracellular to periplasm) | L-Rhamnose [extracellular space] <-> L-Rhamnose [periplasm] | several | - | - | -
SO3tex: Sulfite transport via diffusion (extracellular to periplasm) | Sulfite [extracellular space] <-> Sulfite [periplasm] | several | - | - | -
SO4tex: Sulfate transport via diffusion (extracellular to periplasm) | Sulfate [extracellular space] <-> Sulfate [periplasm] | several | - | k141_49_37 | -
SPMDtex: Spermidine transport via diffusion (extracellular to periplasm) | Spermidine [extracellular space] <-> Spermidine [periplasm] | several | - | - | -
TETtex: Tetrathionate transport via diffusion extracellular to periplasm | Tetrathionate [extracellular space] <-> Tetrathionate [periplasm] | several | - | - | -
THMDtex: Thymidine transport via diffusion (extracellular to periplasm) | Thymidine [extracellular space] <-> Thymidine [periplasm] | several | - | - | -
THRPtex: Phospho-L-threonine transport via diffusion (extracellular to periplasm) | L-Threonine O-3-phosphate [extracellular space] <-> L-Threonine O-3-phosphate [periplasm] | several | - | - | -
TTRCYCtex: Tetracycline transport via diffusion (extracellular to periplasm) | Tetracycline [extracellular space] <-> Tetracycline [periplasm] | several | - | - | -
UDPGtex: UDPglucose transport via diffusion (extracellular to periplasm) | UDPglucose [extracellular space] <-> UDPglucose [periplasm] | several | - | - | -
VALtex: L-valine transport via diffusion (extracellular to periplasm) | L-Valine [extracellular space] <-> L-Valine [periplasm] | several | - | - | -
XTSNtex: Xanthosine transport via diffusion (extracellular to periplasm) | Xanthosine [extracellular space] <-> Xanthosine [periplasm] | several | - | - | -
XYLtex: D-xylose transport via diffusion (extracellular to periplasm) | D-Xylose [extracellular space] <-> D-Xylose [periplasm] | several | - | - | -